Cardiolipin Biosynthesis CL(a-13:0/i-19:0/i-13:0/i-13:0)[rac] (SMP0467828)

Organism: Homo sapiens
Category: Metabolite Pathway / Metabolic

Description:
Cardiolipin (CL) is an important component of the inner mitochondrial membrane where it constitutes about 20% of the total lipid composition. It is essential for the optimal function of numerous enzymes that are involved in mitochondrial energy metabolism (Wikipedia). Cardiolipin biosynthesis occurs mainly in the mitochondria, but there also exists an alternative synthesis route for CDP-diacylglycerol that takes place in the endoplasmic reticulum. This second route may supplement this pathway. All membrane-localized enzymes are coloured dark green in the image. First, dihydroxyacetone phosphate (or glycerone phosphate) from glycolysis is used by the cytosolic enzyme glycerol-3-phosphate dehydrogenase [NAD(+)] to synthesize sn-glycerol 3-phosphate. Second, the mitochondrial outer membrane enzyme glycerol-3-phosphate acyltransferase esterifies an acyl-group to the sn-1 position of sn-glycerol 3-phosphate to form 1-acyl-sn-glycerol 3-phosphate (lysophosphatidic acid or LPA). Third, the enzyme 1-acyl-sn-glycerol-3-phosphate acyltransferase converts LPA into phosphatidic acid (PA or 1,2-diacyl-sn-glycerol 3-phosphate) by esterifying an acyl-group to the sn-2 position of the glycerol backbone. PA is then transferred to the inner mitochondrial membrane to continue cardiolipin synthesis. Fourth, magnesium-dependent phosphatidate cytidylyltransferase catalyzes the conversion of PA into CDP-diacylglycerol. Fifth, CDP-diacylglycerol--glycerol-3-phosphate 3-phosphatidyltransferase synthesizes phosphatidylglycerophosphate (PGP). Sixth, phosphatidylglycerophosphatase and protein-tyrosine phosphatase dephosphorylates PGP to form phosphatidylglycerol (PG). Last, cardiolipin synthase catalyzes the synthesis of cardiolipin by transferring a phosphatidyl group from a second CDP-diacylglycerol to PG. It requires a divalent metal cation cofactor.

References:
PMID 16678169, PMID 21173190, PMID 22409430, PMID 16460752, PMID 24549054, PMID 7772607, PMID 14702039, PMID 17974005